One subsystem of EMBL GEMs Bacillus subtilis subsp subtilis str 168, a genome-scale metabolic model of Bacillus subtilis subsp subtilis str 168: 25 reactions and 31 genes.
The model file names no subsystems; reactions are grouped by the subsystem or pathway that their identifiers have in BiGG, VMH, KEGG or MetaCyc, so a group may be only a fragment of its pathway.

1. Adenosylmethionine decarboxylase, EC 4.1.1.50
   S-Adenosyl-L-methionine + H+ -> S-Adenosylmethioninamine + CO2  (cytosol)
   Genes: NP_390779.2

2. Spermidine synthase, EC 2.5.1.16
   S-Adenosylmethioninamine + Putrescine -> 5-Methylthioadenosine + H+ + Spermidine  (cytosol)
   Genes: NP_391630.1

3. Methylthioadenosine nucleosidase, EC 3.2.2.9
   5-Methylthioadenosine + H2O -> 5-Methylthio-D-ribose + Adenine  (cytosol)
   Genes: NP_390605.1

4. 5-methylthioribose kinase, EC 2.7.1.100
   5-Methylthio-D-ribose + ATP -> ADP + H+ + 5-Methylthio-5-deoxy-D-ribose 1-phosphate  (cytosol)
   Genes: NP_389239.1

5. 5-methylthioribose-1-phosphate isomerase, EC 5.3.1.23
   5-Methylthio-5-deoxy-D-ribose 1-phosphate <-> 5-Methylthio-5-deoxy-D-ribulose 1-phosphate  (cytosol)
   Genes: NP_389238.1

6. 5-Methylthio-5-deoxy-D-ribulose 1-phosphate dehydratase, EC 4.2.1.109
   5-Methylthio-5-deoxy-D-ribulose 1-phosphate -> H2O + 2,3-diketo-5-methylthio-1-phosphopentane  (cytosol)
   Genes: NP_389244.1

7. Argininosuccinate synthase, EC 6.3.4.5
   L-Aspartate + ATP + L-Citrulline -> AMP + N(omega)-(L-Arginino)succinate + H+ + Diphosphate  (cytosol)
   Genes: NP_390823.1

8. Argininosuccinate lyase, EC 4.3.2.1
   N(omega)-(L-Arginino)succinate <-> L-Arginine + Fumarate  (cytosol)
   Genes: NP_390822.1

9. Arginine decarboxylase, EC 4.1.1.19
   L-Arginine + H+ -> Agmatine + CO2  (cytosol)
   Genes: NP_389346.1

10. Agmatinase, EC 3.5.3.11
   Agmatine + H2O -> Putrescine + Urea  (cytosol)
   Genes: NP_391629.1

11. Putrescine Transaminase, EC 2.6.1.82
   2-Oxoglutarate + Putrescine -> 4-Aminobutanal + L-Glutamate  (cytosol)

12. Aminobutyraldehyde dehydrogenase, EC 1.2.1.3
   4-Aminobutanal + H2O + Nicotinamide adenine dinucleotide -> 4-Aminobutanoate + 2 H+ + Nicotinamide adenine dinucleotide - reduced  (cytosol)
   Genes: NP_389813.1 or NP_391762.1 or NP_391865.2

13. 4-aminobutyrate transaminase, EC 2.6.1.19
   4-Aminobutanoate + 2-Oxoglutarate -> L-Glutamate + Succinic semialdehyde  (cytosol)
   Genes: NP_388272.1

14. N-acetylglutamate synthase, EC 2.3.1.1
   Acetyl-CoA + L-Glutamate -> N-Acetyl-L-glutamate + Coenzyme A + H+  (cytosol)
   Genes: NP_389002.2

15. Acetylglutamate kinase, EC 2.7.2.8
   N-Acetyl-L-glutamate + ATP -> N-Acetyl-L-glutamyl 5-phosphate + ADP  (cytosol)
   Genes: NP_389003.1

16. N-acetyl-g-glutamyl-phosphate reductase, EC 1.2.1.38
   N-Acetyl-L-glutamate 5-semialdehyde + Nicotinamide adenine dinucleotide phosphate + Phosphate <-> N-Acetyl-L-glutamyl 5-phosphate + H+ + Nicotinamide adenine dinucleotide phosphate - reduced  (cytosol)
   Genes: NP_389001.2

17. Acetylornithine transaminase, EC 2.6.1.11
   N2-Acetyl-L-ornithine + 2-Oxoglutarate <-> N-Acetyl-L-glutamate 5-semialdehyde + L-Glutamate  (cytosol)
   Genes: NP_389004.2

18. Glutamate 5-kinase, EC 2.7.2.11
   ATP + L-Glutamate -> ADP + L-Glutamate 5-phosphate  (cytosol)
   Genes: NP_389195.2 or NP_389729.1

19. Glutamate-5-semialdehyde dehydrogenase, EC 1.2.1.41
   L-Glutamate 5-phosphate + H+ + Nicotinamide adenine dinucleotide phosphate - reduced -> L-Glutamate 5-semialdehyde + Nicotinamide adenine dinucleotide phosphate + Phosphate  (cytosol)
   Genes: NP_389196.2

20. L-glutamate 5-semialdehyde dehydratase (spontaneous)
   L-Glutamate 5-semialdehyde -> 1-Pyrroline-5-carboxylate + H+ + H2O  (cytosol)
   Genes: none (spontaneous)

21. 1-pyrroline-5-carboxylate dehydrogenase, EC 1.5.1.12
   1-Pyrroline-5-carboxylate + 2 H2O + Nicotinamide adenine dinucleotide -> L-Glutamate + H+ + Nicotinamide adenine dinucleotide - reduced  (cytosol)
   Genes: NP_391658.1

22. 2-keto-4-methylthiobutyrate transamination, EC 2.6.1.5, 2.6.1.57
   L-Glutamate + 2-keto-4-methylthiobutyrate -> 2-Oxoglutarate + L-Methionine  (cytosol)
   Genes: NP_389021.2

23. Pyrroline-5-carboxylate reductase, EC 1.5.1.2
   1-Pyrroline-5-carboxylate + 2 H+ + Nicotinamide adenine dinucleotide phosphate - reduced -> Nicotinamide adenine dinucleotide phosphate + L-Proline  (cytosol)
   Genes: NP_389174.1 or NP_389730.2 or NP_390261.1

24. Succinate-semialdehyde dehydrogenase (NADP), EC 1.2.1.79
   H2O + Nicotinamide adenine dinucleotide phosphate + Succinic semialdehyde -> 2 H+ + Nicotinamide adenine dinucleotide phosphate - reduced + Succinate  (cytosol)
   Genes: NP_388273.1

25. Carbamoyl-phosphate synthase (glutamine-hydrolysing), EC 6.3.5.5
   2 ATP + L-Glutamine + H2O + Bicarbonate -> 2 ADP + Carbamoyl phosphate + L-Glutamate + 2 H+ + Phosphate  (cytosol)
   Genes: (NP_389005.2 and NP_389006.3) or (NP_389434.1 and NP_389435.1)

Subsystem: Arginine and proline metabolism